model_Saccha_Acetone_iML1515 (anicetdji/metabolic-modelling): Anaplerotic Reactions
Organism: Escherichia coli str. K-12 substr. MG1655
8 reactions and 10 genes.
The model file names no subsystems; reactions are grouped by the subsystem or pathway that their identifiers have in BiGG, VMH, KEGG or MetaCyc, so a group may be only a fragment of its pathway.

reaction | equation | compartment | EC | gene rule | PMID
ICL: Isocitrate lyase | Isocitrate => Glyoxylate + Succinate | cytosol | 4.1.3.1 | aceA [b4015] | -
MALS: Malate synthase | Acetyl-CoA + Glyoxylate + H2O => Coenzyme A + H+ + L-Malate | cytosol | 2.3.3.9 | aceB [b4014] or glcB [b2976] | -
ME1: Malic enzyme (NAD) | L-Malate + Nicotinamide adenine dinucleotide => CO2 + Nicotinamide adenine dinucleotide - reduced + Pyruvate | cytosol | 1.1.1.38, 1.1.1.39 | maeA [b1479] | -
ME2: Malic enzyme (NADP) | L-Malate + Nicotinamide adenine dinucleotide phosphate => CO2 + Nicotinamide adenine dinucleotide phosphate - reduced + Pyruvate | cytosol | 1.1.1.40 | maeB [b2463] | -
PPA: Inorganic diphosphatase | H2O + Diphosphate => H+ + 2 Phosphate | cytosol | 3.6.1.1 | umpG [b2744] or ppx [b2502] or ppa [b4226] | -
PPA2: Inorganic triphosphatase | H2O + Inorganic triphosphate => H+ + Phosphate + Diphosphate | cytosol | 3.6.1.25 | ppx [b2502] or umpG [b2744] | -
PPC: Phosphoenolpyruvate carboxylase | CO2 + H2O + Phosphoenolpyruvate => H+ + Oxaloacetate + Phosphate | cytosol | 4.1.1.31 | ppc [b3956] | -
PPCK: Phosphoenolpyruvate carboxykinase | ATP + Oxaloacetate => ADP + CO2 + Phosphoenolpyruvate | cytosol | 4.1.1.49 | pck [b3403] | -

Genes: aceA, aceB, glcB, maeA, maeB, umpG, ppx, ppa, ppc, pck